One subsystem of AGORA2 Acinetobacter baumannii AB5711, a genome-scale metabolic model of Acinetobacter baumannii AB5711, version 2.01: 3 reactions and 3 genes.

- Acetyl-CoA + Maltose <-> Acetyl-maltose + Coenzyme A in the cytosol. maltose O-acetyltransferase (EC 2.3.1.79), encoded by H021_RS0100270.
- D-Glucose 6-phosphate + UDPglucose -> proton + alpha,alpha-Trehalose 6-phosphate + UDP in the cytosol. alpha,alpha-trehalose-phosphate synthase (UDP-forming) (EC 2.4.1.15), encoded by H021_RS0106470.
- Water + alpha,alpha-Trehalose 6-phosphate -> hydrogenphosphate + Trehalose in the cytosol. trehalose-phosphatase (EC 3.1.3.12), encoded by H021_RS0106465.

Subsystem: Starch and sucrose metabolism